# Cardiolipin Biosynthesis CL(20:3(11Z,14Z,17Z)/20:3(11Z,14Z,17Z)/16:0/14:0) (SMP0332990)

Organism: Mus musculus
Category: Metabolite Pathway / Metabolic

## Summary
Cardiolipin (CL) is an important component of the inner mitochondrial membrane where it constitutes about 20% of the total lipid composition. It is essential for the optimal function of numerous enzymes that are involved in mitochondrial energy metabolism (Wikipedia). Cardiolipin biosynthesis occurs mainly in the mitochondria, but there also exists an alternative synthesis route for CDP-diacylglycerol that takes place in the endoplasmic reticulum. This second route may supplement this pathway. All membrane-localized enzymes are coloured dark green in the image. First, dihydroxyacetone phosphate (or glycerone phosphate) from glycolysis is used by the cytosolic enzyme glycerol-3-phosphate dehydrogenase [NAD(+)] to synthesize sn-glycerol 3-phosphate. Second, the mitochondrial outer membrane enzyme glycerol-3-phosphate acyltransferase esterifies an acyl-group to the sn-1 position of sn-glycerol 3-phosphate to form 1-acyl-sn-glycerol 3-phosphate (lysophosphatidic acid or LPA). Third, the enzyme 1-acyl-sn-glycerol-3-phosphate acyltransferase converts LPA into phosphatidic acid (PA or 1,2-diacyl-sn-glycerol 3-phosphate) by esterifying an acyl-group to the sn-2 position of the glycerol backbone. PA is then transferred to the inner mitochondrial membrane to continue cardiolipin synthesis. Fourth, magnesium-dependent phosphatidate cytidylyltransferase catalyzes the conversion of PA into CDP-diacylglycerol. Fifth, CDP-diacylglycerol--glycerol-3-phosphate 3-phosphatidyltransferase synthesizes phosphatidylglycerophosphate (PGP). Sixth, phosphatidylglycerophosphatase and protein-tyrosine phosphatase dephosphorylates PGP to form phosphatidylglycerol (PG). Last, cardiolipin synthase catalyzes the synthesis of cardiolipin by transferring a phosphatidyl group from a second CDP-diacylglycerol to PG. It requires a divalent metal cation cofactor.

## Reactions among these elements
1. Dihydroxyacetone phosphate + NADH => Glycerol 3-phosphate + NAD; catalysed by Glycerol-3-phosphate dehydrogenase [NAD(+)], cytoplasmic (Gpd1)

## Proteins
Glycerol-3-phosphate dehydrogenase [NAD(+)], cytoplasmic (Gpd1, P13707); Glycerol-3-phosphate dehydrogenase [NAD(+)], cytoplasmic (Gpd1, Q5DTS5); 1-Acyl-sn-glycerol-3-phosphate acyltransferase epsilon (Agpat5, Q9D1E8); 1-acyl-sn-glycerol-3-phosphate acyltransferase epsilon (Agpat5, Q8CGN6); Phosphatidate cytidylyltransferase 2 (Cds2, Q99L43); Phosphatidate cytidylyltransferase 2 (Cds2, Q6NSU1); CDP-diacylglycerol--glycerol-3-phosphate 3-phosphatidyltransferase, mitochondrial (Pgs1, Q8BHF7); CDP-diacylglycerol--glycerol-3-phosphate 3-phosphatidyltransferase, mitochondrial (Pgs1, Q8R4R7); Phosphatidylglycerophosphatase and protein-tyrosine phosphatase 1 (Ptpmt1, Q66GT5); Phosphatidylglycerophosphatase and protein-tyrosine phosphatase 1 (Ptpmt1, Q9D622); Glycerol-3-phosphate acyltransferase; Cardiolipin synthase

## Genes in the diagram
Gpam, Crls1

## Metabolites
CDP-DG(16:0/14:0); Coenzyme A; Cytidine monophosphate; Cytidine triphosphate; Dihydroxyacetone phosphate; Eicosatrienoyl-CoA; Glycerol 3-phosphate; Hydrogen Ion; NAD; NADH; PG(16:0/16:0); Phosphate; Pyrophosphate; Water

## References
PMID 3027100, PMID 3755721, PMID 3015943, PMID 1721057, PMID 16682971, PMID 16141072